Cardiolipin Biosynthesis CL(13:0/19:0/19:0/a-25:0) (SMP0195723)

Organism: Homo sapiens
Category: Metabolite Pathway / Metabolic

Reactions among these elements:
1. Dihydroxyacetone phosphate + NADH => Glycerol 3-phosphate + NAD; enzyme: Glycerol-3-phosphate dehydrogenase [NAD(+)], cytoplasmic (GPD1)

Proteins:
Glycerol-3-phosphate dehydrogenase [NAD(+)], cytoplasmic (GPD1, P21695); 1-Acyl-sn-glycerol-3-phosphate acyltransferase epsilon (AGPAT5, Q9NUQ2); Phosphatidate cytidylyltransferase 2 (CDS2, O95674); CDP-diacylglycerol--glycerol-3-phosphate 3-phosphatidyltransferase, mitochondrial (PGS1, Q32NB8); Phosphatidylglycerophosphatase and protein-tyrosine phosphatase 1 (PTPMT1, Q8WUK0); Glycerol-3-phosphate acyltransferase

Genes in the diagram:
GPAM

Metabolites:
Coenzyme A; Cytidine monophosphate; Cytidine triphosphate; Dihydroxyacetone phosphate; Glycerol 3-phosphate; Hydrogen Ion; NAD; NADH; Nonadecanoyl-CoA; PG(16:0/16:0); Phosphate; Pyrophosphate; Tridecanoyl-CoA; Water

Summary:
Cardiolipin (CL) is an important component of the inner mitochondrial membrane where it constitutes about 20% of the total lipid composition. It is essential for the optimal function of numerous enzymes that are involved in mitochondrial energy metabolism (Wikipedia). Cardiolipin biosynthesis occurs mainly in the mitochondria, but there also exists an alternative synthesis route for CDP-diacylglycerol that takes place in the endoplasmic reticulum. This second route may supplement this pathway. All membrane-localized enzymes are coloured dark green in the image. First, dihydroxyacetone phosphate (or glycerone phosphate) from glycolysis is used by the cytosolic enzyme glycerol-3-phosphate dehydrogenase [NAD(+)] to synthesize sn-glycerol 3-phosphate. Second, the mitochondrial outer membrane enzyme glycerol-3-phosphate acyltransferase esterifies an acyl-group to the sn-1 position of sn-glycerol 3-phosphate to form 1-acyl-sn-glycerol 3-phosphate (lysophosphatidic acid or LPA). Third, the enzyme 1-acyl-sn-glycerol-3-phosphate acyltransferase converts LPA into phosphatidic acid (PA or 1,2-diacyl-sn-glycerol 3-phosphate) by esterifying an acyl-group to the sn-2 position of the glycerol backbone. PA is then transferred to the inner mitochondrial membrane to continue cardiolipin synthesis. Fourth, magnesium-dependent phosphatidate cytidylyltransferase catalyzes the conversion of PA into CDP-diacylglycerol. Fifth, CDP-diacylglycerol--glycerol-3-phosphate 3-phosphatidyltransferase synthesizes phosphatidylglycerophosphate (PGP). Sixth, phosphatidylglycerophosphatase and protein-tyrosine phosphatase dephosphorylates PGP to form phosphatidylglycerol (PG). Last, cardiolipin synthase catalyzes the synthesis of cardiolipin by transferring a phosphatidyl group from a second CDP-diacylglycerol to PG. It requires a divalent metal cation cofactor.

References:
PMID 16678169, PMID 21173190, PMID 22409430, PMID 16460752, PMID 24549054, PMID 7772607, PMID 14702039, PMID 17974005